One subsystem of Model Exported from COBRA Toolbox (emilpaulitz/PCM), a genome-scale metabolic model of an organism or community that the file does not name: 1231 reactions and 67 genes (part 33 of 46).

- 2 H2O, water [chloroplast] + 4 H+, proton [chloroplast] + 4 Photon [chloroplast] + 2 Plastoquinone-9 [chloroplast] + 0.0101535 prot_G00236 [chloroplast] + 0.00851752 prot_G00247 [chloroplast] + 0.0043989 prot_G00294 [chloroplast] + 0.00585607 prot_G00357 [chloroplast] + 0.00411388 prot_G00602 [chloroplast] + 0.00354605 prot_G00645 [chloroplast] + 0.00334461 prot_G00899 [chloroplast] + 0.0105954 prot_G00948 [chloroplast] + 0.00721216 prot_G00996 [chloroplast] + 0.0266649 prot_G01579 [chloroplast] + 0.0118793 prot_G01662 [chloroplast] + 0.0033811 prot_G01673 [chloroplast] + 0.0170967 prot_G01712 [chloroplast] + 0.0144323 prot_P56761 [chloroplast] + 0.00342562 prot_P56779 [chloroplast] + 0.00150243 prot_P56781 [chloroplast] + 0.0025454 prot_P56782 [chloroplast] + 0.00239724 prot_P56790 [chloroplast] + 0.00163125 prot_P60129 [chloroplast] + 0.00139477 prot_P61839 [chloroplast] + 0.00161446 prot_P62095 [chloroplast] + 0.00152104 prot_P62100 [chloroplast] + 0.00138054 prot_P62109 [chloroplast] + 0.00172321 prot_P62113 [chloroplast] -> O2, oxygen [chloroplast] + 4 H+, proton [thylakoidLumen] + 2 Plastoquinol-9 [chloroplast]. photosystem II (EC 1.10.3.9), encoded by ATSah_0_CG10150 and ATSah_0_CG10480 and ATSah_0_CG10880 and ATSah_0_CG11100 and ATSah_0_1G15510 and ATSah_0_1G42560 and ATSah_0_1G60130 and ATSah_0_1G70900 and ATSah_0_2G15380 and ATSah_0_2G30860 and ATSah_0_3G30240 and ATSah_0_3G46130 and ATSah_0_4G29200 and AtCg00070 and AtCg00080 and AtCg00220 and AtCg00270 and AtCg00300 and AtCg00550 and AtCg00560 and AtCg00570 and AtCg00580 and AtCg00690 and AtCg00700.
- 2 H2O, water [chloroplast] + 4 H+, proton [chloroplast] + 4 Photon [chloroplast] + 2 Plastoquinone-9 [chloroplast] + 0.0101535 prot_G00236 [chloroplast] + 0.00851752 prot_G00247 [chloroplast] + 0.0043989 prot_G00294 [chloroplast] + 0.00585607 prot_G00357 [chloroplast] + 0.00411388 prot_G00602 [chloroplast] + 0.00354605 prot_G00645 [chloroplast] + 0.00334461 prot_G00899 [chloroplast] + 0.0105954 prot_G00948 [chloroplast] + 0.00721216 prot_G00996 [chloroplast] + 0.0266649 prot_G01579 [chloroplast] + 0.0033811 prot_G01591 [chloroplast] + 0.0170967 prot_G01637 [chloroplast] + 0.0118793 prot_G01662 [chloroplast] + 0.0144323 prot_P56761 [chloroplast] + 0.00342562 prot_P56779 [chloroplast] + 0.00150243 prot_P56781 [chloroplast] + 0.0025454 prot_P56782 [chloroplast] + 0.00239724 prot_P56790 [chloroplast] + 0.00163125 prot_P60129 [chloroplast] + 0.00139477 prot_P61839 [chloroplast] + 0.00161446 prot_P62095 [chloroplast] + 0.00152104 prot_P62100 [chloroplast] + 0.00138054 prot_P62109 [chloroplast] + 0.00172321 prot_P62113 [chloroplast] -> O2, oxygen [chloroplast] + 4 H+, proton [thylakoidLumen] + 2 Plastoquinol-9 [chloroplast]. photosystem II (EC 1.10.3.9), encoded by ATSah_0_CG10150 and ATSah_0_CG10480 and ATSah_0_CG10980 and ATSah_0_CG10990 and ATSah_0_1G15510 and ATSah_0_1G42560 and ATSah_0_1G60130 and ATSah_0_1G70900 and ATSah_0_2G15380 and ATSah_0_2G30860 and ATSah_0_3G30240 and ATSah_0_3G46130 and ATSah_0_4G29200 and AtCg00070 and AtCg00080 and AtCg00220 and AtCg00270 and AtCg00300 and AtCg00550 and AtCg00560 and AtCg00570 and AtCg00580 and AtCg00690 and AtCg00700.
- 2 H2O, water [chloroplast] + 4 H+, proton [chloroplast] + 4 Photon [chloroplast] + 2 Plastoquinone-9 [chloroplast] + 0.0101535 prot_G00236 [chloroplast] + 0.00851752 prot_G00247 [chloroplast] + 0.0043989 prot_G00294 [chloroplast] + 0.00585607 prot_G00357 [chloroplast] + 0.00411388 prot_G00602 [chloroplast] + 0.00354605 prot_G00645 [chloroplast] + 0.00334461 prot_G00899 [chloroplast] + 0.0105954 prot_G00948 [chloroplast] + 0.00721216 prot_G00996 [chloroplast] + 0.0266649 prot_G01579 [chloroplast] + 0.0033811 prot_G01591 [chloroplast] + 0.0170967 prot_G01606 [chloroplast] + 0.0118793 prot_G01704 [chloroplast] + 0.0144323 prot_P56761 [chloroplast] + 0.00342562 prot_P56779 [chloroplast] + 0.00150243 prot_P56781 [chloroplast] + 0.0025454 prot_P56782 [chloroplast] + 0.00239724 prot_P56790 [chloroplast] + 0.00163125 prot_P60129 [chloroplast] + 0.00139477 prot_P61839 [chloroplast] + 0.00161446 prot_P62095 [chloroplast] + 0.00152104 prot_P62100 [chloroplast] + 0.00138054 prot_P62109 [chloroplast] + 0.00172321 prot_P62113 [chloroplast] -> O2, oxygen [chloroplast] + 4 H+, proton [thylakoidLumen] + 2 Plastoquinol-9 [chloroplast]. photosystem II (EC 1.10.3.9), encoded by ATSah_0_CG10040 and ATSah_0_CG10480 and ATSah_0_CG10990 and ATSah_0_CG11090 and ATSah_0_1G15510 and ATSah_0_1G42560 and ATSah_0_1G60130 and ATSah_0_1G70900 and ATSah_0_2G15380 and ATSah_0_2G30860 and ATSah_0_3G30240 and ATSah_0_3G46130 and ATSah_0_4G29200 and AtCg00070 and AtCg00080 and AtCg00220 and AtCg00270 and AtCg00300 and AtCg00550 and AtCg00560 and AtCg00570 and AtCg00580 and AtCg00690 and AtCg00700.
- 2 H2O, water [chloroplast] + 4 H+, proton [chloroplast] + 4 Photon [chloroplast] + 2 Plastoquinone-9 [chloroplast] + 0.0101535 prot_G00236 [chloroplast] + 0.00851752 prot_G00247 [chloroplast] + 0.0043989 prot_G00294 [chloroplast] + 0.00585607 prot_G00357 [chloroplast] + 0.00411388 prot_G00602 [chloroplast] + 0.00354605 prot_G00645 [chloroplast] + 0.00334461 prot_G00899 [chloroplast] + 0.0105954 prot_G00948 [chloroplast] + 0.00721216 prot_G00996 [chloroplast] + 0.0266649 prot_G01579 [chloroplast] + 0.0170967 prot_G01637 [chloroplast] + 0.0033811 prot_G01673 [chloroplast] + 0.0118793 prot_G01704 [chloroplast] + 0.0144323 prot_P56761 [chloroplast] + 0.00342562 prot_P56779 [chloroplast] + 0.00150243 prot_P56781 [chloroplast] + 0.0025454 prot_P56782 [chloroplast] + 0.00239724 prot_P56790 [chloroplast] + 0.00163125 prot_P60129 [chloroplast] + 0.00139477 prot_P61839 [chloroplast] + 0.00161446 prot_P62095 [chloroplast] + 0.00152104 prot_P62100 [chloroplast] + 0.00138054 prot_P62109 [chloroplast] + 0.00172321 prot_P62113 [chloroplast] -> O2, oxygen [chloroplast] + 4 H+, proton [thylakoidLumen] + 2 Plastoquinol-9 [chloroplast]. photosystem II (EC 1.10.3.9), encoded by ATSah_0_CG10040 and ATSah_0_CG10480 and ATSah_0_CG10980 and ATSah_0_CG11100 and ATSah_0_1G15510 and ATSah_0_1G42560 and ATSah_0_1G60130 and ATSah_0_1G70900 and ATSah_0_2G15380 and ATSah_0_2G30860 and ATSah_0_3G30240 and ATSah_0_3G46130 and ATSah_0_4G29200 and AtCg00070 and AtCg00080 and AtCg00220 and AtCg00270 and AtCg00300 and AtCg00550 and AtCg00560 and AtCg00570 and AtCg00580 and AtCg00690 and AtCg00700.
- 2 H2O, water [chloroplast] + 4 H+, proton [chloroplast] + 4 Photon [chloroplast] + 2 Plastoquinone-9 [chloroplast] + 0.0101535 prot_G00236 [chloroplast] + 0.00851752 prot_G00247 [chloroplast] + 0.0043989 prot_G00294 [chloroplast] + 0.00585607 prot_G00357 [chloroplast] + 0.00411388 prot_G00602 [chloroplast] + 0.00354605 prot_G00645 [chloroplast] + 0.00334461 prot_G00899 [chloroplast] + 0.0105954 prot_G00948 [chloroplast] + 0.00721216 prot_G00996 [chloroplast] + 0.0266649 prot_G01579 [chloroplast] + 0.0115563 prot_G01681 [chloroplast] + 0.0033811 prot_G01701 [chloroplast] + 0.0170967 prot_G01712 [chloroplast] + 0.0144323 prot_P56761 [chloroplast] + 0.00342562 prot_P56779 [chloroplast] + 0.00150243 prot_P56781 [chloroplast] + 0.0025454 prot_P56782 [chloroplast] + 0.00239724 prot_P56790 [chloroplast] + 0.00163125 prot_P60129 [chloroplast] + 0.00139477 prot_P61839 [chloroplast] + 0.00161446 prot_P62095 [chloroplast] + 0.00152104 prot_P62100 [chloroplast] + 0.00138054 prot_P62109 [chloroplast] + 0.00172321 prot_P62113 [chloroplast] -> O2, oxygen [chloroplast] + 4 H+, proton [thylakoidLumen] + 2 Plastoquinol-9 [chloroplast]. photosystem II (EC 1.10.3.9), encoded by ATSah_0_CG10340 and ATSah_0_CG10480 and ATSah_0_CG10880 and ATSah_0_CG10890 and ATSah_0_1G15510 and ATSah_0_1G42560 and ATSah_0_1G60130 and ATSah_0_1G70900 and ATSah_0_2G15380 and ATSah_0_2G30860 and ATSah_0_3G30240 and ATSah_0_3G46130 and ATSah_0_4G29200 and AtCg00070 and AtCg00080 and AtCg00220 and AtCg00270 and AtCg00300 and AtCg00550 and AtCg00560 and AtCg00570 and AtCg00580 and AtCg00690 and AtCg00700.
- 2 H2O, water [chloroplast] + 4 H+, proton [chloroplast] + 4 Photon [chloroplast] + 2 Plastoquinone-9 [chloroplast] + 0.0101535 prot_G00236 [chloroplast] + 0.00851752 prot_G00247 [chloroplast] + 0.0043989 prot_G00294 [chloroplast] + 0.00585607 prot_G00357 [chloroplast] + 0.00411388 prot_G00602 [chloroplast] + 0.00354605 prot_G00645 [chloroplast] + 0.00334461 prot_G00899 [chloroplast] + 0.0105954 prot_G00948 [chloroplast] + 0.00721216 prot_G00996 [chloroplast] + 0.0118793 prot_G01662 [chloroplast] + 0.0033811 prot_G01701 [chloroplast] + 0.0170967 prot_G01712 [chloroplast] + 0.0266649 prot_G01737 [chloroplast] + 0.0144323 prot_P56761 [chloroplast] + 0.00342562 prot_P56779 [chloroplast] + 0.00150243 prot_P56781 [chloroplast] + 0.0025454 prot_P56782 [chloroplast] + 0.00239724 prot_P56790 [chloroplast] + 0.00163125 prot_P60129 [chloroplast] + 0.00139477 prot_P61839 [chloroplast] + 0.00161446 prot_P62095 [chloroplast] + 0.00152104 prot_P62100 [chloroplast] + 0.00138054 prot_P62109 [chloroplast] + 0.00172321 prot_P62113 [chloroplast] -> O2, oxygen [chloroplast] + 4 H+, proton [thylakoidLumen] + 2 Plastoquinol-9 [chloroplast]. photosystem II (EC 1.10.3.9), encoded by ATSah_0_CG10150 and ATSah_0_CG10660 and ATSah_0_CG10880 and ATSah_0_CG10890 and ATSah_0_1G15510 and ATSah_0_1G42560 and ATSah_0_1G60130 and ATSah_0_1G70900 and ATSah_0_2G15380 and ATSah_0_2G30860 and ATSah_0_3G30240 and ATSah_0_3G46130 and ATSah_0_4G29200 and AtCg00070 and AtCg00080 and AtCg00220 and AtCg00270 and AtCg00300 and AtCg00550 and AtCg00560 and AtCg00570 and AtCg00580 and AtCg00690 and AtCg00700.
- 2 H2O, water [chloroplast] + 4 H+, proton [chloroplast] + 4 Photon [chloroplast] + 2 Plastoquinone-9 [chloroplast] + 0.0101535 prot_G00236 [chloroplast] + 0.00851752 prot_G00247 [chloroplast] + 0.0043989 prot_G00294 [chloroplast] + 0.00585607 prot_G00357 [chloroplast] + 0.00411388 prot_G00602 [chloroplast] + 0.00354605 prot_G00645 [chloroplast] + 0.00334461 prot_G00899 [chloroplast] + 0.0105954 prot_G00948 [chloroplast] + 0.00721216 prot_G00996 [chloroplast] + 0.0266649 prot_G01623 [chloroplast] + 0.0170967 prot_G01637 [chloroplast] + 0.0118793 prot_G01662 [chloroplast] + 0.0033811 prot_G01701 [chloroplast] + 0.0144323 prot_P56761 [chloroplast] + 0.00342562 prot_P56779 [chloroplast] + 0.00150243 prot_P56781 [chloroplast] + 0.0025454 prot_P56782 [chloroplast] + 0.00239724 prot_P56790 [chloroplast] + 0.00163125 prot_P60129 [chloroplast] + 0.00139477 prot_P61839 [chloroplast] + 0.00161446 prot_P62095 [chloroplast] + 0.00152104 prot_P62100 [chloroplast] + 0.00138054 prot_P62109 [chloroplast] + 0.00172321 prot_P62113 [chloroplast] -> O2, oxygen [chloroplast] + 4 H+, proton [thylakoidLumen] + 2 Plastoquinol-9 [chloroplast]. photosystem II (EC 1.10.3.9), encoded by ATSah_0_CG10150 and ATSah_0_CG10560 and ATSah_0_CG10890 and ATSah_0_CG10980 and ATSah_0_1G15510 and ATSah_0_1G42560 and ATSah_0_1G60130 and ATSah_0_1G70900 and ATSah_0_2G15380 and ATSah_0_2G30860 and ATSah_0_3G30240 and ATSah_0_3G46130 and ATSah_0_4G29200 and AtCg00070 and AtCg00080 and AtCg00220 and AtCg00270 and AtCg00300 and AtCg00550 and AtCg00560 and AtCg00570 and AtCg00580 and AtCg00690 and AtCg00700.
- 2 H2O, water [chloroplast] + 4 H+, proton [chloroplast] + 4 Photon [chloroplast] + 2 Plastoquinone-9 [chloroplast] + 0.0101535 prot_G00236 [chloroplast] + 0.00851752 prot_G00247 [chloroplast] + 0.0043989 prot_G00294 [chloroplast] + 0.00585607 prot_G00357 [chloroplast] + 0.00411388 prot_G00602 [chloroplast] + 0.00354605 prot_G00645 [chloroplast] + 0.00334461 prot_G00899 [chloroplast] + 0.0105954 prot_G00948 [chloroplast] + 0.00721216 prot_G00996 [chloroplast] + 0.0033811 prot_G01591 [chloroplast] + 0.0266649 prot_G01623 [chloroplast] + 0.0118793 prot_G01662 [chloroplast] + 0.0170967 prot_G01712 [chloroplast] + 0.0144323 prot_P56761 [chloroplast] + 0.00342562 prot_P56779 [chloroplast] + 0.00150243 prot_P56781 [chloroplast] + 0.0025454 prot_P56782 [chloroplast] + 0.00239724 prot_P56790 [chloroplast] + 0.00163125 prot_P60129 [chloroplast] + 0.00139477 prot_P61839 [chloroplast] + 0.00161446 prot_P62095 [chloroplast] + 0.00152104 prot_P62100 [chloroplast] + 0.00138054 prot_P62109 [chloroplast] + 0.00172321 prot_P62113 [chloroplast] -> O2, oxygen [chloroplast] + 4 H+, proton [thylakoidLumen] + 2 Plastoquinol-9 [chloroplast]. photosystem II (EC 1.10.3.9), encoded by ATSah_0_CG10150 and ATSah_0_CG10560 and ATSah_0_CG10880 and ATSah_0_CG10990 and ATSah_0_1G15510 and ATSah_0_1G42560 and ATSah_0_1G60130 and ATSah_0_1G70900 and ATSah_0_2G15380 and ATSah_0_2G30860 and ATSah_0_3G30240 and ATSah_0_3G46130 and ATSah_0_4G29200 and AtCg00070 and AtCg00080 and AtCg00220 and AtCg00270 and AtCg00300 and AtCg00550 and AtCg00560 and AtCg00570 and AtCg00580 and AtCg00690 and AtCg00700.
- 2 H2O, water [chloroplast] + 4 H+, proton [chloroplast] + 4 Photon [chloroplast] + 2 Plastoquinone-9 [chloroplast] + 0.0101535 prot_G00236 [chloroplast] + 0.00851752 prot_G00247 [chloroplast] + 0.0043989 prot_G00294 [chloroplast] + 0.00585607 prot_G00357 [chloroplast] + 0.00411388 prot_G00602 [chloroplast] + 0.00354605 prot_G00645 [chloroplast] + 0.00334461 prot_G00899 [chloroplast] + 0.0105954 prot_G00948 [chloroplast] + 0.00721216 prot_G00996 [chloroplast] + 0.0170967 prot_G01606 [chloroplast] + 0.0266649 prot_G01623 [chloroplast] + 0.0033811 prot_G01701 [chloroplast] + 0.0118793 prot_G01704 [chloroplast] + 0.0144323 prot_P56761 [chloroplast] + 0.00342562 prot_P56779 [chloroplast] + 0.00150243 prot_P56781 [chloroplast] + 0.0025454 prot_P56782 [chloroplast] + 0.00239724 prot_P56790 [chloroplast] + 0.00163125 prot_P60129 [chloroplast] + 0.00139477 prot_P61839 [chloroplast] + 0.00161446 prot_P62095 [chloroplast] + 0.00152104 prot_P62100 [chloroplast] + 0.00138054 prot_P62109 [chloroplast] + 0.00172321 prot_P62113 [chloroplast] -> O2, oxygen [chloroplast] + 4 H+, proton [thylakoidLumen] + 2 Plastoquinol-9 [chloroplast]. photosystem II (EC 1.10.3.9), encoded by ATSah_0_CG10040 and ATSah_0_CG10560 and ATSah_0_CG10890 and ATSah_0_CG11090 and ATSah_0_1G15510 and ATSah_0_1G42560 and ATSah_0_1G60130 and ATSah_0_1G70900 and ATSah_0_2G15380 and ATSah_0_2G30860 and ATSah_0_3G30240 and ATSah_0_3G46130 and ATSah_0_4G29200 and AtCg00070 and AtCg00080 and AtCg00220 and AtCg00270 and AtCg00300 and AtCg00550 and AtCg00560 and AtCg00570 and AtCg00580 and AtCg00690 and AtCg00700.
- 2 H2O, water [chloroplast] + 4 H+, proton [chloroplast] + 4 Photon [chloroplast] + 2 Plastoquinone-9 [chloroplast] + 0.0101535 prot_G00236 [chloroplast] + 0.00851752 prot_G00247 [chloroplast] + 0.0043989 prot_G00294 [chloroplast] + 0.00585607 prot_G00357 [chloroplast] + 0.00411388 prot_G00602 [chloroplast] + 0.00354605 prot_G00645 [chloroplast] + 0.00334461 prot_G00899 [chloroplast] + 0.0105954 prot_G00948 [chloroplast] + 0.00721216 prot_G00996 [chloroplast] + 0.0266649 prot_G01623 [chloroplast] + 0.0033811 prot_G01673 [chloroplast] + 0.0118793 prot_G01704 [chloroplast] + 0.0170967 prot_G01712 [chloroplast] + 0.0144323 prot_P56761 [chloroplast] + 0.00342562 prot_P56779 [chloroplast] + 0.00150243 prot_P56781 [chloroplast] + 0.0025454 prot_P56782 [chloroplast] + 0.00239724 prot_P56790 [chloroplast] + 0.00163125 prot_P60129 [chloroplast] + 0.00139477 prot_P61839 [chloroplast] + 0.00161446 prot_P62095 [chloroplast] + 0.00152104 prot_P62100 [chloroplast] + 0.00138054 prot_P62109 [chloroplast] + 0.00172321 prot_P62113 [chloroplast] -> O2, oxygen [chloroplast] + 4 H+, proton [thylakoidLumen] + 2 Plastoquinol-9 [chloroplast]. photosystem II (EC 1.10.3.9), encoded by ATSah_0_CG10040 and ATSah_0_CG10560 and ATSah_0_CG10880 and ATSah_0_CG11100 and ATSah_0_1G15510 and ATSah_0_1G42560 and ATSah_0_1G60130 and ATSah_0_1G70900 and ATSah_0_2G15380 and ATSah_0_2G30860 and ATSah_0_3G30240 and ATSah_0_3G46130 and ATSah_0_4G29200 and AtCg00070 and AtCg00080 and AtCg00220 and AtCg00270 and AtCg00300 and AtCg00550 and AtCg00560 and AtCg00570 and AtCg00580 and AtCg00690 and AtCg00700.
- 2 H2O, water [chloroplast] + 4 H+, proton [chloroplast] + 4 Photon [chloroplast] + 2 Plastoquinone-9 [chloroplast] + 0.0101535 prot_G00236 [chloroplast] + 0.00851752 prot_G00247 [chloroplast] + 0.0043989 prot_G00294 [chloroplast] + 0.00585607 prot_G00357 [chloroplast] + 0.00411388 prot_G00602 [chloroplast] + 0.00354605 prot_G00645 [chloroplast] + 0.00334461 prot_G00899 [chloroplast] + 0.00721216 prot_G00996 [chloroplast] + 0.0106338 prot_G01424 [chloroplast] + 0.0266649 prot_G01579 [chloroplast] + 0.0170967 prot_G01606 [chloroplast] + 0.0118793 prot_G01693 [chloroplast] + 0.0033811 prot_G01701 [chloroplast] + 0.0144323 prot_P56761 [chloroplast] + 0.00342562 prot_P56779 [chloroplast] + 0.00150243 prot_P56781 [chloroplast] + 0.0025454 prot_P56782 [chloroplast] + 0.00239724 prot_P56790 [chloroplast] + 0.00163125 prot_P60129 [chloroplast] + 0.00139477 prot_P61839 [chloroplast] + 0.00161446 prot_P62095 [chloroplast] + 0.00152104 prot_P62100 [chloroplast] + 0.00138054 prot_P62109 [chloroplast] + 0.00172321 prot_P62113 [chloroplast] -> O2, oxygen [chloroplast] + 4 H+, proton [thylakoidLumen] + 2 Plastoquinol-9 [chloroplast]. photosystem II (EC 1.10.3.9), encoded by ATSah_0_CG10480 and ATSah_0_CG10890 and ATSah_0_CG11090 and ATSah_0_CG11420 and ATSah_0_1G15510 and ATSah_0_1G42560 and ATSah_0_1G60130 and ATSah_0_1G70900 and ATSah_0_2G15380 and ATSah_0_2G30860 and ATSah_0_3G30240 and ATSah_0_4G29200 and ATSah_0_5G64760 and AtCg00070 and AtCg00080 and AtCg00220 and AtCg00270 and AtCg00300 and AtCg00550 and AtCg00560 and AtCg00570 and AtCg00580 and AtCg00690 and AtCg00700.
- 2 H2O, water [chloroplast] + 4 H+, proton [chloroplast] + 4 Photon [chloroplast] + 2 Plastoquinone-9 [chloroplast] + 0.0101535 prot_G00236 [chloroplast] + 0.00851752 prot_G00247 [chloroplast] + 0.0043989 prot_G00294 [chloroplast] + 0.00585607 prot_G00357 [chloroplast] + 0.00411388 prot_G00602 [chloroplast] + 0.00354605 prot_G00645 [chloroplast] + 0.00334461 prot_G00899 [chloroplast] + 0.0105954 prot_G00948 [chloroplast] + 0.00721216 prot_G00996 [chloroplast] + 0.0170967 prot_G01637 [chloroplast] + 0.0033811 prot_G01701 [chloroplast] + 0.0118793 prot_G01704 [chloroplast] + 0.0266649 prot_G01737 [chloroplast] + 0.0144323 prot_P56761 [chloroplast] + 0.00342562 prot_P56779 [chloroplast] + 0.00150243 prot_P56781 [chloroplast] + 0.0025454 prot_P56782 [chloroplast] + 0.00239724 prot_P56790 [chloroplast] + 0.00163125 prot_P60129 [chloroplast] + 0.00139477 prot_P61839 [chloroplast] + 0.00161446 prot_P62095 [chloroplast] + 0.00152104 prot_P62100 [chloroplast] + 0.00138054 prot_P62109 [chloroplast] + 0.00172321 prot_P62113 [chloroplast] -> O2, oxygen [chloroplast] + 4 H+, proton [thylakoidLumen] + 2 Plastoquinol-9 [chloroplast]. photosystem II (EC 1.10.3.9), encoded by ATSah_0_CG10040 and ATSah_0_CG10660 and ATSah_0_CG10890 and ATSah_0_CG10980 and ATSah_0_1G15510 and ATSah_0_1G42560 and ATSah_0_1G60130 and ATSah_0_1G70900 and ATSah_0_2G15380 and ATSah_0_2G30860 and ATSah_0_3G30240 and ATSah_0_3G46130 and ATSah_0_4G29200 and AtCg00070 and AtCg00080 and AtCg00220 and AtCg00270 and AtCg00300 and AtCg00550 and AtCg00560 and AtCg00570 and AtCg00580 and AtCg00690 and AtCg00700.
- 2 H2O, water [chloroplast] + 4 H+, proton [chloroplast] + 4 Photon [chloroplast] + 2 Plastoquinone-9 [chloroplast] + 0.0101535 prot_G00236 [chloroplast] + 0.00851752 prot_G00247 [chloroplast] + 0.0043989 prot_G00294 [chloroplast] + 0.00585607 prot_G00357 [chloroplast] + 0.00411388 prot_G00602 [chloroplast] + 0.00354605 prot_G00645 [chloroplast] + 0.00334461 prot_G00899 [chloroplast] + 0.0105954 prot_G00948 [chloroplast] + 0.00721216 prot_G00996 [chloroplast] + 0.0033811 prot_G01591 [chloroplast] + 0.0118793 prot_G01704 [chloroplast] + 0.0170967 prot_G01712 [chloroplast] + 0.0266649 prot_G01737 [chloroplast] + 0.0144323 prot_P56761 [chloroplast] + 0.00342562 prot_P56779 [chloroplast] + 0.00150243 prot_P56781 [chloroplast] + 0.0025454 prot_P56782 [chloroplast] + 0.00239724 prot_P56790 [chloroplast] + 0.00163125 prot_P60129 [chloroplast] + 0.00139477 prot_P61839 [chloroplast] + 0.00161446 prot_P62095 [chloroplast] + 0.00152104 prot_P62100 [chloroplast] + 0.00138054 prot_P62109 [chloroplast] + 0.00172321 prot_P62113 [chloroplast] -> O2, oxygen [chloroplast] + 4 H+, proton [thylakoidLumen] + 2 Plastoquinol-9 [chloroplast]. photosystem II (EC 1.10.3.9), encoded by ATSah_0_CG10040 and ATSah_0_CG10660 and ATSah_0_CG10880 and ATSah_0_CG10990 and ATSah_0_1G15510 and ATSah_0_1G42560 and ATSah_0_1G60130 and ATSah_0_1G70900 and ATSah_0_2G15380 and ATSah_0_2G30860 and ATSah_0_3G30240 and ATSah_0_3G46130 and ATSah_0_4G29200 and AtCg00070 and AtCg00080 and AtCg00220 and AtCg00270 and AtCg00300 and AtCg00550 and AtCg00560 and AtCg00570 and AtCg00580 and AtCg00690 and AtCg00700.
- 2 H2O, water [chloroplast] + 4 H+, proton [chloroplast] + 4 Photon [chloroplast] + 2 Plastoquinone-9 [chloroplast] + 0.0101535 prot_G00236 [chloroplast] + 0.00851752 prot_G00247 [chloroplast] + 0.0043989 prot_G00294 [chloroplast] + 0.00585607 prot_G00357 [chloroplast] + 0.00411388 prot_G00602 [chloroplast] + 0.00354605 prot_G00645 [chloroplast] + 0.00334461 prot_G00899 [chloroplast] + 0.0105954 prot_G00948 [chloroplast] + 0.00721216 prot_G00996 [chloroplast] + 0.0033811 prot_G01591 [chloroplast] + 0.0266649 prot_G01623 [chloroplast] + 0.0170967 prot_G01637 [chloroplast] + 0.0118793 prot_G01704 [chloroplast] + 0.0144323 prot_P56761 [chloroplast] + 0.00342562 prot_P56779 [chloroplast] + 0.00150243 prot_P56781 [chloroplast] + 0.0025454 prot_P56782 [chloroplast] + 0.00239724 prot_P56790 [chloroplast] + 0.00163125 prot_P60129 [chloroplast] + 0.00139477 prot_P61839 [chloroplast] + 0.00161446 prot_P62095 [chloroplast] + 0.00152104 prot_P62100 [chloroplast] + 0.00138054 prot_P62109 [chloroplast] + 0.00172321 prot_P62113 [chloroplast] -> O2, oxygen [chloroplast] + 4 H+, proton [thylakoidLumen] + 2 Plastoquinol-9 [chloroplast]. photosystem II (EC 1.10.3.9), encoded by ATSah_0_CG10040 and ATSah_0_CG10560 and ATSah_0_CG10980 and ATSah_0_CG10990 and ATSah_0_1G15510 and ATSah_0_1G42560 and ATSah_0_1G60130 and ATSah_0_1G70900 and ATSah_0_2G15380 and ATSah_0_2G30860 and ATSah_0_3G30240 and ATSah_0_3G46130 and ATSah_0_4G29200 and AtCg00070 and AtCg00080 and AtCg00220 and AtCg00270 and AtCg00300 and AtCg00550 and AtCg00560 and AtCg00570 and AtCg00580 and AtCg00690 and AtCg00700.
- 2 H2O, water [chloroplast] + 4 H+, proton [chloroplast] + 4 Photon [chloroplast] + 2 Plastoquinone-9 [chloroplast] + 0.0101535 prot_G00236 [chloroplast] + 0.00851752 prot_G00247 [chloroplast] + 0.0043989 prot_G00294 [chloroplast] + 0.00585607 prot_G00357 [chloroplast] + 0.00411388 prot_G00602 [chloroplast] + 0.00354605 prot_G00645 [chloroplast] + 0.00334461 prot_G00899 [chloroplast] + 0.0105954 prot_G00948 [chloroplast] + 0.00721216 prot_G00996 [chloroplast] + 0.0170967 prot_G01606 [chloroplast] + 0.0118793 prot_G01662 [chloroplast] + 0.0033811 prot_G01673 [chloroplast] + 0.0266649 prot_G01748 [chloroplast] + 0.0144323 prot_P56761 [chloroplast] + 0.00342562 prot_P56779 [chloroplast] + 0.00150243 prot_P56781 [chloroplast] + 0.0025454 prot_P56782 [chloroplast] + 0.00239724 prot_P56790 [chloroplast] + 0.00163125 prot_P60129 [chloroplast] + 0.00139477 prot_P61839 [chloroplast] + 0.00161446 prot_P62095 [chloroplast] + 0.00152104 prot_P62100 [chloroplast] + 0.00138054 prot_P62109 [chloroplast] + 0.00172321 prot_P62113 [chloroplast] -> O2, oxygen [chloroplast] + 4 H+, proton [thylakoidLumen] + 2 Plastoquinol-9 [chloroplast]. photosystem II (EC 1.10.3.9), encoded by ATSah_0_CG10150 and ATSah_0_CG10210 and ATSah_0_CG11090 and ATSah_0_CG11100 and ATSah_0_1G15510 and ATSah_0_1G42560 and ATSah_0_1G60130 and ATSah_0_1G70900 and ATSah_0_2G15380 and ATSah_0_2G30860 and ATSah_0_3G30240 and ATSah_0_3G46130 and ATSah_0_4G29200 and AtCg00070 and AtCg00080 and AtCg00220 and AtCg00270 and AtCg00300 and AtCg00550 and AtCg00560 and AtCg00570 and AtCg00580 and AtCg00690 and AtCg00700.
- 2 H2O, water [chloroplast] + 4 H+, proton [chloroplast] + 4 Photon [chloroplast] + 2 Plastoquinone-9 [chloroplast] + 0.0101535 prot_G00236 [chloroplast] + 0.00851752 prot_G00247 [chloroplast] + 0.0043989 prot_G00294 [chloroplast] + 0.00585607 prot_G00357 [chloroplast] + 0.00411388 prot_G00602 [chloroplast] + 0.00354605 prot_G00645 [chloroplast] + 0.00334461 prot_G00899 [chloroplast] + 0.0105954 prot_G00948 [chloroplast] + 0.00721216 prot_G00996 [chloroplast] + 0.0118793 prot_G01662 [chloroplast] + 0.0033811 prot_G01701 [chloroplast] + 0.0170967 prot_G01712 [chloroplast] + 0.0266649 prot_G01722 [chloroplast] + 0.0144323 prot_P56761 [chloroplast] + 0.00342562 prot_P56779 [chloroplast] + 0.00150243 prot_P56781 [chloroplast] + 0.0025454 prot_P56782 [chloroplast] + 0.00239724 prot_P56790 [chloroplast] + 0.00163125 prot_P60129 [chloroplast] + 0.00139477 prot_P61839 [chloroplast] + 0.00161446 prot_P62095 [chloroplast] + 0.00152104 prot_P62100 [chloroplast] + 0.00138054 prot_P62109 [chloroplast] + 0.00172321 prot_P62113 [chloroplast] -> O2, oxygen [chloroplast] + 4 H+, proton [thylakoidLumen] + 2 Plastoquinol-9 [chloroplast]. photosystem II (EC 1.10.3.9), encoded by ATSah_0_CG10150 and ATSah_0_CG10620 and ATSah_0_CG10880 and ATSah_0_CG10890 and ATSah_0_1G15510 and ATSah_0_1G42560 and ATSah_0_1G60130 and ATSah_0_1G70900 and ATSah_0_2G15380 and ATSah_0_2G30860 and ATSah_0_3G30240 and ATSah_0_3G46130 and ATSah_0_4G29200 and AtCg00070 and AtCg00080 and AtCg00220 and AtCg00270 and AtCg00300 and AtCg00550 and AtCg00560 and AtCg00570 and AtCg00580 and AtCg00690 and AtCg00700.
- 2 H2O, water [chloroplast] + 4 H+, proton [chloroplast] + 4 Photon [chloroplast] + 2 Plastoquinone-9 [chloroplast] + 0.0101535 prot_G00236 [chloroplast] + 0.00851752 prot_G00247 [chloroplast] + 0.0043989 prot_G00294 [chloroplast] + 0.00585607 prot_G00357 [chloroplast] + 0.00411388 prot_G00602 [chloroplast] + 0.00354605 prot_G00645 [chloroplast] + 0.00334461 prot_G00899 [chloroplast] + 0.0105954 prot_G00948 [chloroplast] + 0.00721216 prot_G00996 [chloroplast] + 0.0170967 prot_G01606 [chloroplast] + 0.0115563 prot_G01681 [chloroplast] + 0.0033811 prot_G01701 [chloroplast] + 0.0266649 prot_G01748 [chloroplast] + 0.0144323 prot_P56761 [chloroplast] + 0.00342562 prot_P56779 [chloroplast] + 0.00150243 prot_P56781 [chloroplast] + 0.0025454 prot_P56782 [chloroplast] + 0.00239724 prot_P56790 [chloroplast] + 0.00163125 prot_P60129 [chloroplast] + 0.00139477 prot_P61839 [chloroplast] + 0.00161446 prot_P62095 [chloroplast] + 0.00152104 prot_P62100 [chloroplast] + 0.00138054 prot_P62109 [chloroplast] + 0.00172321 prot_P62113 [chloroplast] -> O2, oxygen [chloroplast] + 4 H+, proton [thylakoidLumen] + 2 Plastoquinol-9 [chloroplast]. photosystem II (EC 1.10.3.9), encoded by ATSah_0_CG10210 and ATSah_0_CG10340 and ATSah_0_CG10890 and ATSah_0_CG11090 and ATSah_0_1G15510 and ATSah_0_1G42560 and ATSah_0_1G60130 and ATSah_0_1G70900 and ATSah_0_2G15380 and ATSah_0_2G30860 and ATSah_0_3G30240 and ATSah_0_3G46130 and ATSah_0_4G29200 and AtCg00070 and AtCg00080 and AtCg00220 and AtCg00270 and AtCg00300 and AtCg00550 and AtCg00560 and AtCg00570 and AtCg00580 and AtCg00690 and AtCg00700.
- 2 H2O, water [chloroplast] + 4 H+, proton [chloroplast] + 4 Photon [chloroplast] + 2 Plastoquinone-9 [chloroplast] + 0.0101535 prot_G00236 [chloroplast] + 0.00851752 prot_G00247 [chloroplast] + 0.0043989 prot_G00294 [chloroplast] + 0.00585607 prot_G00357 [chloroplast] + 0.00411388 prot_G00602 [chloroplast] + 0.00354605 prot_G00645 [chloroplast] + 0.00334461 prot_G00899 [chloroplast] + 0.0105954 prot_G00948 [chloroplast] + 0.00721216 prot_G00996 [chloroplast] + 0.0033811 prot_G01673 [chloroplast] + 0.0115563 prot_G01681 [chloroplast] + 0.0170967 prot_G01712 [chloroplast] + 0.0266649 prot_G01748 [chloroplast] + 0.0144323 prot_P56761 [chloroplast] + 0.00342562 prot_P56779 [chloroplast] + 0.00150243 prot_P56781 [chloroplast] + 0.0025454 prot_P56782 [chloroplast] + 0.00239724 prot_P56790 [chloroplast] + 0.00163125 prot_P60129 [chloroplast] + 0.00139477 prot_P61839 [chloroplast] + 0.00161446 prot_P62095 [chloroplast] + 0.00152104 prot_P62100 [chloroplast] + 0.00138054 prot_P62109 [chloroplast] + 0.00172321 prot_P62113 [chloroplast] -> O2, oxygen [chloroplast] + 4 H+, proton [thylakoidLumen] + 2 Plastoquinol-9 [chloroplast]. photosystem II (EC 1.10.3.9), encoded by ATSah_0_CG10210 and ATSah_0_CG10340 and ATSah_0_CG10880 and ATSah_0_CG11100 and ATSah_0_1G15510 and ATSah_0_1G42560 and ATSah_0_1G60130 and ATSah_0_1G70900 and ATSah_0_2G15380 and ATSah_0_2G30860 and ATSah_0_3G30240 and ATSah_0_3G46130 and ATSah_0_4G29200 and AtCg00070 and AtCg00080 and AtCg00220 and AtCg00270 and AtCg00300 and AtCg00550 and AtCg00560 and AtCg00570 and AtCg00580 and AtCg00690 and AtCg00700.
- 2 H2O, water [chloroplast] + 4 H+, proton [chloroplast] + 4 Photon [chloroplast] + 2 Plastoquinone-9 [chloroplast] + 0.0101535 prot_G00236 [chloroplast] + 0.00851752 prot_G00247 [chloroplast] + 0.0043989 prot_G00294 [chloroplast] + 0.00585607 prot_G00357 [chloroplast] + 0.00411388 prot_G00602 [chloroplast] + 0.00354605 prot_G00645 [chloroplast] + 0.00334461 prot_G00899 [chloroplast] + 0.0105954 prot_G00948 [chloroplast] + 0.00721216 prot_G00996 [chloroplast] + 0.0170967 prot_G01637 [chloroplast] + 0.0033811 prot_G01701 [chloroplast] + 0.0118793 prot_G01704 [chloroplast] + 0.0266649 prot_G01722 [chloroplast] + 0.0144323 prot_P56761 [chloroplast] + 0.00342562 prot_P56779 [chloroplast] + 0.00150243 prot_P56781 [chloroplast] + 0.0025454 prot_P56782 [chloroplast] + 0.00239724 prot_P56790 [chloroplast] + 0.00163125 prot_P60129 [chloroplast] + 0.00139477 prot_P61839 [chloroplast] + 0.00161446 prot_P62095 [chloroplast] + 0.00152104 prot_P62100 [chloroplast] + 0.00138054 prot_P62109 [chloroplast] + 0.00172321 prot_P62113 [chloroplast] -> O2, oxygen [chloroplast] + 4 H+, proton [thylakoidLumen] + 2 Plastoquinol-9 [chloroplast]. photosystem II (EC 1.10.3.9), encoded by ATSah_0_CG10040 and ATSah_0_CG10620 and ATSah_0_CG10890 and ATSah_0_CG10980 and ATSah_0_1G15510 and ATSah_0_1G42560 and ATSah_0_1G60130 and ATSah_0_1G70900 and ATSah_0_2G15380 and ATSah_0_2G30860 and ATSah_0_3G30240 and ATSah_0_3G46130 and ATSah_0_4G29200 and AtCg00070 and AtCg00080 and AtCg00220 and AtCg00270 and AtCg00300 and AtCg00550 and AtCg00560 and AtCg00570 and AtCg00580 and AtCg00690 and AtCg00700.
- 2 H2O, water [chloroplast] + 4 H+, proton [chloroplast] + 4 Photon [chloroplast] + 2 Plastoquinone-9 [chloroplast] + 0.0101535 prot_G00236 [chloroplast] + 0.00851752 prot_G00247 [chloroplast] + 0.0043989 prot_G00294 [chloroplast] + 0.00585607 prot_G00357 [chloroplast] + 0.00411388 prot_G00602 [chloroplast] + 0.00354605 prot_G00645 [chloroplast] + 0.00334461 prot_G00899 [chloroplast] + 0.0105954 prot_G00948 [chloroplast] + 0.00721216 prot_G00996 [chloroplast] + 0.0033811 prot_G01591 [chloroplast] + 0.0118793 prot_G01704 [chloroplast] + 0.0170967 prot_G01712 [chloroplast] + 0.0266649 prot_G01722 [chloroplast] + 0.0144323 prot_P56761 [chloroplast] + 0.00342562 prot_P56779 [chloroplast] + 0.00150243 prot_P56781 [chloroplast] + 0.0025454 prot_P56782 [chloroplast] + 0.00239724 prot_P56790 [chloroplast] + 0.00163125 prot_P60129 [chloroplast] + 0.00139477 prot_P61839 [chloroplast] + 0.00161446 prot_P62095 [chloroplast] + 0.00152104 prot_P62100 [chloroplast] + 0.00138054 prot_P62109 [chloroplast] + 0.00172321 prot_P62113 [chloroplast] -> O2, oxygen [chloroplast] + 4 H+, proton [thylakoidLumen] + 2 Plastoquinol-9 [chloroplast]. photosystem II (EC 1.10.3.9), encoded by ATSah_0_CG10040 and ATSah_0_CG10620 and ATSah_0_CG10880 and ATSah_0_CG10990 and ATSah_0_1G15510 and ATSah_0_1G42560 and ATSah_0_1G60130 and ATSah_0_1G70900 and ATSah_0_2G15380 and ATSah_0_2G30860 and ATSah_0_3G30240 and ATSah_0_3G46130 and ATSah_0_4G29200 and AtCg00070 and AtCg00080 and AtCg00220 and AtCg00270 and AtCg00300 and AtCg00550 and AtCg00560 and AtCg00570 and AtCg00580 and AtCg00690 and AtCg00700.
- 2 H2O, water [chloroplast] + 4 H+, proton [chloroplast] + 4 Photon [chloroplast] + 2 Plastoquinone-9 [chloroplast] + 0.0101535 prot_G00236 [chloroplast] + 0.00851752 prot_G00247 [chloroplast] + 0.0043989 prot_G00294 [chloroplast] + 0.00585607 prot_G00357 [chloroplast] + 0.00411388 prot_G00602 [chloroplast] + 0.00354605 prot_G00645 [chloroplast] + 0.00334461 prot_G00899 [chloroplast] + 0.0105954 prot_G00948 [chloroplast] + 0.00721216 prot_G00996 [chloroplast] + 0.0033811 prot_G01591 [chloroplast] + 0.0170967 prot_G01637 [chloroplast] + 0.0115563 prot_G01681 [chloroplast] + 0.0266649 prot_G01748 [chloroplast] + 0.0144323 prot_P56761 [chloroplast] + 0.00342562 prot_P56779 [chloroplast] + 0.00150243 prot_P56781 [chloroplast] + 0.0025454 prot_P56782 [chloroplast] + 0.00239724 prot_P56790 [chloroplast] + 0.00163125 prot_P60129 [chloroplast] + 0.00139477 prot_P61839 [chloroplast] + 0.00161446 prot_P62095 [chloroplast] + 0.00152104 prot_P62100 [chloroplast] + 0.00138054 prot_P62109 [chloroplast] + 0.00172321 prot_P62113 [chloroplast] -> O2, oxygen [chloroplast] + 4 H+, proton [thylakoidLumen] + 2 Plastoquinol-9 [chloroplast]. photosystem II (EC 1.10.3.9), encoded by ATSah_0_CG10210 and ATSah_0_CG10340 and ATSah_0_CG10980 and ATSah_0_CG10990 and ATSah_0_1G15510 and ATSah_0_1G42560 and ATSah_0_1G60130 and ATSah_0_1G70900 and ATSah_0_2G15380 and ATSah_0_2G30860 and ATSah_0_3G30240 and ATSah_0_3G46130 and ATSah_0_4G29200 and AtCg00070 and AtCg00080 and AtCg00220 and AtCg00270 and AtCg00300 and AtCg00550 and AtCg00560 and AtCg00570 and AtCg00580 and AtCg00690 and AtCg00700.
- 2 H2O, water [chloroplast] + 4 H+, proton [chloroplast] + 4 Photon [chloroplast] + 2 Plastoquinone-9 [chloroplast] + 0.0101535 prot_G00236 [chloroplast] + 0.00851752 prot_G00247 [chloroplast] + 0.0043989 prot_G00294 [chloroplast] + 0.00585607 prot_G00357 [chloroplast] + 0.00411388 prot_G00602 [chloroplast] + 0.00354605 prot_G00645 [chloroplast] + 0.00334461 prot_G00899 [chloroplast] + 0.00721216 prot_G00996 [chloroplast] + 0.0106338 prot_G01424 [chloroplast] + 0.0266649 prot_G01579 [chloroplast] + 0.0033811 prot_G01673 [chloroplast] + 0.0118793 prot_G01693 [chloroplast] + 0.0170967 prot_G01712 [chloroplast] + 0.0144323 prot_P56761 [chloroplast] + 0.00342562 prot_P56779 [chloroplast] + 0.00150243 prot_P56781 [chloroplast] + 0.0025454 prot_P56782 [chloroplast] + 0.00239724 prot_P56790 [chloroplast] + 0.00163125 prot_P60129 [chloroplast] + 0.00139477 prot_P61839 [chloroplast] + 0.00161446 prot_P62095 [chloroplast] + 0.00152104 prot_P62100 [chloroplast] + 0.00138054 prot_P62109 [chloroplast] + 0.00172321 prot_P62113 [chloroplast] -> O2, oxygen [chloroplast] + 4 H+, proton [thylakoidLumen] + 2 Plastoquinol-9 [chloroplast]. photosystem II (EC 1.10.3.9), encoded by ATSah_0_CG10480 and ATSah_0_CG10880 and ATSah_0_CG11100 and ATSah_0_CG11420 and ATSah_0_1G15510 and ATSah_0_1G42560 and ATSah_0_1G60130 and ATSah_0_1G70900 and ATSah_0_2G15380 and ATSah_0_2G30860 and ATSah_0_3G30240 and ATSah_0_4G29200 and ATSah_0_5G64760 and AtCg00070 and AtCg00080 and AtCg00220 and AtCg00270 and AtCg00300 and AtCg00550 and AtCg00560 and AtCg00570 and AtCg00580 and AtCg00690 and AtCg00700.
- 2 H2O, water [chloroplast] + 4 H+, proton [chloroplast] + 4 Photon [chloroplast] + 2 Plastoquinone-9 [chloroplast] + 0.0101535 prot_G00236 [chloroplast] + 0.00851752 prot_G00247 [chloroplast] + 0.0043989 prot_G00294 [chloroplast] + 0.00585607 prot_G00357 [chloroplast] + 0.00411388 prot_G00602 [chloroplast] + 0.00354605 prot_G00645 [chloroplast] + 0.00334461 prot_G00899 [chloroplast] + 0.0105954 prot_G00948 [chloroplast] + 0.00721216 prot_G00996 [chloroplast] + 0.0266649 prot_G01579 [chloroplast] + 0.0170967 prot_G01637 [chloroplast] + 0.0118793 prot_G01662 [chloroplast] + 0.0033811 prot_G01701 [chloroplast] + 0.0144323 prot_P56761 [chloroplast] + 0.00342562 prot_P56779 [chloroplast] + 0.00150243 prot_P56781 [chloroplast] + 0.0025454 prot_P56782 [chloroplast] + 0.00239724 prot_P56790 [chloroplast] + 0.00163125 prot_P60129 [chloroplast] + 0.00139477 prot_P61839 [chloroplast] + 0.00161446 prot_P62095 [chloroplast] + 0.00152104 prot_P62100 [chloroplast] + 0.00138054 prot_P62109 [chloroplast] + 0.00172321 prot_P62113 [chloroplast] -> O2, oxygen [chloroplast] + 4 H+, proton [thylakoidLumen] + 2 Plastoquinol-9 [chloroplast]. photosystem II (EC 1.10.3.9), encoded by ATSah_0_CG10150 and ATSah_0_CG10480 and ATSah_0_CG10890 and ATSah_0_CG10980 and ATSah_0_1G15510 and ATSah_0_1G42560 and ATSah_0_1G60130 and ATSah_0_1G70900 and ATSah_0_2G15380 and ATSah_0_2G30860 and ATSah_0_3G30240 and ATSah_0_3G46130 and ATSah_0_4G29200 and AtCg00070 and AtCg00080 and AtCg00220 and AtCg00270 and AtCg00300 and AtCg00550 and AtCg00560 and AtCg00570 and AtCg00580 and AtCg00690 and AtCg00700.

Subsystem: Water-water cycle